Transport, periplasmatic in Escherichia coli O91 (part 6 of 6)
Subsystem of AGORA2 Escherichia coli O91, a genome-scale metabolic model of Escherichia coli O91, version 2.01. It holds 1143 reactions.

reaction | equation | compartment | EC | gene rule | PMID
Sb_Y (Intermediate Of M4) diffusion extracellular to periplasm | Sb_Y (Intermediate Of M4) [extracellular space] ⇌ Sb_Y (Intermediate Of M4) [periplasm] | several | - | - | -
SCH 488128 diffusion extracellular to periplasm | SCH 488128 [extracellular space] ⇌ SCH 488128 [periplasm] | several | - | - | -
Glucuronate transport in via proton symport SCH 488128, periplasmatic | H+ [periplasm] + SCH 488128 [periplasm] → H+ [cytosol] + SCH 488128 [cytosol] | several | - | - | -
SCH 57871 Glucuronide diffusion extracellular to periplasm | SCH 57871 Glucuronide [extracellular space] ⇌ SCH 57871 Glucuronide [periplasm] | several | - | - | -
Glucuronate transport in via proton symport SCH 57871 Glucuronide, periplasmatic | H+ [periplasm] + SCH 57871 Glucuronide [periplasm] → H+ [cytosol] + SCH 57871 Glucuronide [cytosol] | several | - | - | -
beta-glucuronidase reaction product export SCH 57871, periplasmatic | SCH 57871 [cytosol] → SCH 57871 [periplasm] | several | - | - | -
SCH 57871 diffusion extracellular to periplasm | SCH 57871 [extracellular space] ⇌ SCH 57871 [periplasm] | several | - | - | -
selenite diffusion extracellular to periplasm | selenite [extracellular space] ⇌ selenite [periplasm] | several | - | - | -
selenate diffusion extracellular to periplasm | selenate [extracellular space] ⇌ selenate [periplasm] | several | - | - | -
L-serine diffusion extracellular to periplasm | L-serine [extracellular space] ⇌ L-serine [periplasm] | several | - | - | -
Major Facilitator (Mfs) Tcdb:2.A.18.8.1, periplasmatic | H+ [periplasm] + L-serine [periplasm] → H+ [cytosol] + L-serine [cytosol] | several | - | - | -
Major Facilitator (Mfs) Tcdb:2.A.1.44.1, periplasmatic | L-serine [periplasm] ⇌ L-serine [cytosol] | several | - | - | -
Nw 1689 Acyl Glucuronide diffusion extracellular to periplasm | Nw 1689 Acyl Glucuronide [extracellular space] ⇌ Nw 1689 Acyl Glucuronide [periplasm] | several | - | - | -
Glucuronate transport in via proton symport Nw 1689 Acyl Glucuronide, periplasmatic | H+ [periplasm] + Nw 1689 Acyl Glucuronide [periplasm] → H+ [cytosol] + Nw 1689 Acyl Glucuronide [cytosol] | several | - | - | -
beta-glucuronidase reaction product export Nw 1689 (N-Dealkylated Safinamide), periplasmatic | Nw 1689 (N-Dealkylated Safinamide) [cytosol] → Nw 1689 (N-Dealkylated Safinamide) [periplasm] | several | - | - | -
Nw 1689 (N-Dealkylated Safinamide) diffusion extracellular to periplasm | Nw 1689 (N-Dealkylated Safinamide) [extracellular space] ⇌ Nw 1689 (N-Dealkylated Safinamide) [periplasm] | several | - | - | -
Sulfathiazole Glucuronide diffusion extracellular to periplasm | Sulfathiazole Glucuronide [extracellular space] ⇌ Sulfathiazole Glucuronide [periplasm] | several | - | - | -
Glucuronate transport in via proton symport Sulfathiazole Glucuronide, periplasmatic | H+ [periplasm] + Sulfathiazole Glucuronide [periplasm] → H+ [cytosol] + Sulfathiazole Glucuronide [cytosol] | several | - | - | -
beta-glucuronidase reaction product export Sulfathiazole, periplasmatic | Sulfathiazole [cytosol] → Sulfathiazole [periplasm] | several | - | - | -
Sulfathiazole diffusion extracellular to periplasm | Sulfathiazole [extracellular space] ⇌ Sulfathiazole [periplasm] | several | - | - | -
Siroheme diffusion extracellular to periplasm | Siroheme [extracellular space] ⇌ Siroheme [periplasm] | several | - | - | -
Siroheme transport via ABC system, periplasmatic | ATP [cytosol] + H2O [cytosol] + Siroheme [periplasm] → ADP [cytosol] + H+ [cytosol] + phosphate [cytosol] + Siroheme [cytosol] | several | - | - | -
simvastatin-acyl-glucuronide diffusion extracellular to periplasm | simvastatin-acyl-glucuronide [extracellular space] ⇌ simvastatin-acyl-glucuronide [periplasm] | several | - | - | -
Glucuronate transport in via proton symport simvastatin-acyl-glucuronide, periplasmatic | H+ [periplasm] + simvastatin-acyl-glucuronide [periplasm] → H+ [cytosol] + simvastatin-acyl-glucuronide [cytosol] | several | - | - | -
2-Sulfamoylacetylphenol Glucuronide diffusion extracellular to periplasm | 2-Sulfamoylacetylphenol Glucuronide [extracellular space] ⇌ 2-Sulfamoylacetylphenol Glucuronide [periplasm] | several | - | - | -
Glucuronate transport in via proton symport 2-Sulfamoylacetylphenol Glucuronide, periplasmatic | H+ [periplasm] + 2-Sulfamoylacetylphenol Glucuronide [periplasm] → H+ [cytosol] + 2-Sulfamoylacetylphenol Glucuronide [cytosol] | several | - | - | -
beta-glucuronidase reaction product export 2-Sulfamoylacetylphenol, periplasmatic | 2-Sulfamoylacetylphenol [cytosol] → 2-Sulfamoylacetylphenol [periplasm] | several | - | - | -
2-Sulfamoylacetylphenol diffusion extracellular to periplasm | 2-Sulfamoylacetylphenol [extracellular space] ⇌ 2-Sulfamoylacetylphenol [periplasm] | several | - | - | -
beta-glucuronidase reaction product export simvastatin dihydroxy acid form, periplasmatic | simvastatin dihydroxy acid form [cytosol] → simvastatin dihydroxy acid form [periplasm] | several | - | - | -
simvastatin dihydroxy acid form diffusion extracellular to periplasm | simvastatin dihydroxy acid form [extracellular space] ⇌ simvastatin dihydroxy acid form [periplasm] | several | - | - | -
SN38 glucuronide diffusion extracellular to periplasm | SN38 glucuronide [extracellular space] ⇌ SN38 glucuronide [periplasm] | several | - | - | -
Glucuronate transport in via proton symport SN38 glucuronide, periplasmatic | H+ [periplasm] + SN38 glucuronide [periplasm] → H+ [cytosol] + SN38 glucuronide [cytosol] | several | - | - | -
beta-glucuronidase reaction product export SN-38 (active metabolite of irinotecan), periplasmatic | SN-38 [cytosol] → SN-38 [periplasm] | several | - | - | -
SN-38 diffusion extracellular to periplasm | SN-38 [extracellular space] ⇌ SN-38 [periplasm] | several | - | - | -
sulfate diffusion extracellular to periplasm | sulfate [extracellular space] ⇌ sulfate [periplasm] | several | - | - | -
sulfate transport in via proton symport, periplasmatic | H+ [periplasm] + sulfate [periplasm] ⇌ H+ [cytosol] + sulfate [cytosol] | several | - | - | -
sulfate transport via ABC system, periplasmatic | ATP [cytosol] + H2O [cytosol] + sulfate [periplasm] → ADP [cytosol] + H+ [cytosol] + phosphate [cytosol] + sulfate [cytosol] | several | 3.6.3.25 | - | -
Spermidine diffusion extracellular to periplasm | Spermidine [extracellular space] ⇌ Spermidine [periplasm] | several | - | - | -
spermidine transport via ABC system, periplasmatic | ATP [cytosol] + H2O [cytosol] + Spermidine [periplasm] → ADP [cytosol] + H+ [cytosol] + phosphate [cytosol] + Spermidine [cytosol] | several | 3.6.3.31 | - | -
Sulfinpyrazone Glucuronide diffusion extracellular to periplasm | Sulfinpyrazone Glucuronide [extracellular space] ⇌ Sulfinpyrazone Glucuronide [periplasm] | several | - | - | -
Glucuronate transport in via proton symport Sulfinpyrazone Glucuronide, periplasmatic | H+ [periplasm] + Sulfinpyrazone Glucuronide [periplasm] → H+ [cytosol] + Sulfinpyrazone Glucuronide [cytosol] | several | - | - | -
Sulfinpyrazone Sulfone Glucuronide diffusion extracellular to periplasm | Sulfinpyrazone Sulfone Glucuronide [extracellular space] ⇌ Sulfinpyrazone Sulfone Glucuronide [periplasm] | several | - | - | -
Glucuronate transport in via proton symport Sulfinpyrazone Sulfone Glucuronide, periplasmatic | H+ [periplasm] + Sulfinpyrazone Sulfone Glucuronide [periplasm] → H+ [cytosol] + Sulfinpyrazone Sulfone Glucuronide [cytosol] | several | - | - | -
beta-glucuronidase reaction product export Sulfinpyrazone Sulfone, periplasmatic | Sulfinpyrazone Sulfone [cytosol] → Sulfinpyrazone Sulfone [periplasm] | several | - | - | -
Sulfinpyrazone Sulfone diffusion extracellular to periplasm | Sulfinpyrazone Sulfone [extracellular space] ⇌ Sulfinpyrazone Sulfone [periplasm] | several | - | - | -
beta-glucuronidase reaction product export Sulfinpyrazone, periplasmatic | Sulfinpyrazone [cytosol] → Sulfinpyrazone [periplasm] | several | - | - | -
Sulfinpyrazone diffusion extracellular to periplasm | Sulfinpyrazone [extracellular space] ⇌ Sulfinpyrazone [periplasm] | several | - | - | -
Sitagliptin M3 (Ether Glucuronide Conjugate Of A Hydroxylated Derivative) diffusion extracellular to periplasm | Sitagliptin M3 (Ether Glucuronide Conjugate Of A Hydroxylated Derivative) [extracellular space] ⇌ Sitagliptin M3 (Ether Glucuronide Conjugate Of A Hydroxylated Derivative) [periplasm] | several | - | - | -
Glucuronate transport in via proton symport Sitagliptin M3 (Ether Glucuronide Conjugate Of A Hydroxylated Derivative), periplasm... <Preview truncated at 128 characters> | H+ [periplasm] + Sitagliptin M3 (Ether Glucuronide Conjugate Of A Hydroxylated Derivative) [periplasm] → H+ [cytosol] + Sitagliptin M3 (Ether Glucuronide Conjugate Of A Hydroxylated Derivative) [cytosol] | several | - | - | -
Sitagliptin M4 (N-Carbomyl Glucuronide Conjugate) diffusion extracellular to periplasm | Sitagliptin M4 (N-Carbomyl Glucuronide Conjugate) [extracellular space] ⇌ Sitagliptin M4 (N-Carbomyl Glucuronide Conjugate) [periplasm] | several | - | - | -
Glucuronate transport in via proton symport Sitagliptin M4 (N-Carbomyl Glucuronide Conjugate), periplasmatic | H+ [periplasm] + Sitagliptin M4 (N-Carbomyl Glucuronide Conjugate) [periplasm] → H+ [cytosol] + Sitagliptin M4 (N-Carbomyl Glucuronide Conjugate) [cytosol] | several | - | - | -
beta-glucuronidase reaction product export Sitagliptin, periplasmatic | Sitagliptin [cytosol] → Sitagliptin [periplasm] | several | - | - | -
Sitagliptin diffusion extracellular to periplasm | Sitagliptin [extracellular space] ⇌ Sitagliptin [periplasm] | several | - | - | -
Sucrose diffusion extracellular to periplasm | Sucrose [extracellular space] ⇌ Sucrose [periplasm] | several | - | - | -
sucrose transport via PEP:Pyr PTS, periplasmatic | Phosphoenolpyruvate [cytosol] + Sucrose [periplasm] → Pyruvate [cytosol] + Sucrose 6-phosphate [cytosol] | several | - | - | -
sulfoacetate diffusion extracellular to periplasm | sulfoacetate [extracellular space] ⇌ sulfoacetate [periplasm] | several | - | - | -
sulfoacetate transport via ABC system, periplasmatic | ATP [cytosol] + H2O [cytosol] + sulfoacetate [periplasm] → ADP [cytosol] + H+ [cytosol] + phosphate [cytosol] + sulfoacetate [cytosol] | several | - | - | -
S-4-Hydroxywarfarin Glucuronate diffusion extracellular to periplasm | S-4-Hydroxywarfarin Glucuronate [extracellular space] ⇌ S-4-Hydroxywarfarin Glucuronate [periplasm] | several | - | - | -
Glucuronate transport in via proton symport S-4-Hydroxywarfarin Glucuronate, periplasmatic | S-4-Hydroxywarfarin Glucuronate [periplasm] + H+ [periplasm] → S-4-Hydroxywarfarin Glucuronate [cytosol] + H+ [cytosol] | several | - | - | -
beta-glucuronidase reaction product export S-4-Hydroxywarfarin, periplasmatic | S-4-Hydroxywarfarin [cytosol] → S-4-Hydroxywarfarin [periplasm] | several | - | - | -
S-4-Hydroxywarfarin diffusion extracellular to periplasm | S-4-Hydroxywarfarin [extracellular space] ⇌ S-4-Hydroxywarfarin [periplasm] | several | - | - | -
S-6-Hydroxywarfarin Glucuronate diffusion extracellular to periplasm | S-6-Hydroxywarfarin Glucuronate [extracellular space] ⇌ S-6-Hydroxywarfarin Glucuronate [periplasm] | several | - | - | -
Glucuronate transport in via proton symport S-6-Hydroxywarfarin Glucuronate, periplasmatic | S-6-Hydroxywarfarin Glucuronate [periplasm] + H+ [periplasm] → S-6-Hydroxywarfarin Glucuronate [cytosol] + H+ [cytosol] | several | - | - | -
beta-glucuronidase reaction product export S-6-Hydroxywarfarin, periplasmatic | S-6-Hydroxywarfarin [cytosol] → S-6-Hydroxywarfarin [periplasm] | several | - | - | -
S-6-Hydroxywarfarin diffusion extracellular to periplasm | S-6-Hydroxywarfarin [extracellular space] ⇌ S-6-Hydroxywarfarin [periplasm] | several | - | - | -
D-Tagaturonate diffusion extracellular to periplasm | D-Tagaturonate [extracellular space] ⇌ D-Tagaturonate [periplasm] | several | - | - | -
D-Tagaturonate transport via ABC system, periplasmatic | ATP [cytosol] + H2O [cytosol] + D-Tagaturonate [periplasm] → ADP [cytosol] + H+ [cytosol] + phosphate [cytosol] + D-Tagaturonate [cytosol] | several | - | - | -
N-(2-Methyl-3-Chlorophenyl)-Anthranilic Acid diffusion extracellular to periplasm | N-(2-Methyl-3-Chlorophenyl)-Anthranilic Acid [extracellular space] ⇌ N-(2-Methyl-3-Chlorophenyl)-Anthranilic Acid [periplasm] | several | - | - | -
Glucuronate transport in via proton symport N-(2-Methyl-3-Chlorophenyl)-Anthranilic Acid, periplasmatic | H+ [periplasm] + N-(2-Methyl-3-Chlorophenyl)-Anthranilic Acid [periplasm] → H+ [cytosol] + N-(2-Methyl-3-Chlorophenyl)-Anthranilic Acid [cytosol] | several | - | - | -
Taurine diffusion extracellular to periplasm | Taurine [extracellular space] ⇌ Taurine [periplasm] | several | - | - | -
taurine transport via ABC system, periplasmatic | ATP [cytosol] + H2O [cytosol] + Taurine [periplasm] → ADP [cytosol] + H+ [cytosol] + phosphate [cytosol] + Taurine [cytosol] | several | 3.6.3.36 | - | -
Troglitazone Glucuronide diffusion extracellular to periplasm | Troglitazone Glucuronide [extracellular space] ⇌ Troglitazone Glucuronide [periplasm] | several | - | - | -
Glucuronate transport in via proton symport Troglitazone Glucuronide, periplasmatic | H+ [periplasm] + Troglitazone Glucuronide [periplasm] → H+ [cytosol] + Troglitazone Glucuronide [cytosol] | several | - | - | -
beta-glucuronidase reaction product export Troglitazone, periplasmatic | Troglitazone [cytosol] → Troglitazone [periplasm] | several | - | - | -
Troglitazone diffusion extracellular to periplasm | Troglitazone [extracellular space] ⇌ Troglitazone [periplasm] | several | - | - | -
Tetrahydrofolate secretion, periplasmatic | 5,6,7,8-Tetrahydrofolate [cytosol] → 5,6,7,8-Tetrahydrofolate [periplasm] | several | - | - | -
5,6,7,8-Tetrahydrofolate diffusion extracellular to periplasm | 5,6,7,8-Tetrahydrofolate [extracellular space] ⇌ 5,6,7,8-Tetrahydrofolate [periplasm] | several | - | - | -
Thiamin diffusion extracellular to periplasm | Thiamin [extracellular space] ⇌ Thiamin [periplasm] | several | - | - | -
thiamine transport via ABC system, periplasmatic | ATP [cytosol] + H2O [cytosol] + Thiamin [periplasm] → ADP [cytosol] + H+ [cytosol] + phosphate [cytosol] + Thiamin [cytosol] | several | - | - | -
Thiamine export via diffusion, periplasmatic | Thiamin [cytosol] → Thiamin [periplasm] | several | - | - | -
L-threonine diffusion extracellular to periplasm | L-threonine [extracellular space] ⇌ L-threonine [periplasm] | several | - | - | -
L-threonine reversible transport via proton symport, periplasmatic | H+ [periplasm] + L-threonine [periplasm] ⇌ H+ [cytosol] + L-threonine [cytosol] | several | - | - | -
beta-glucuronidase reaction product export thiomethyl-sulphoxide-conjugate-acetaminophen, periplasmatic | thiomethyl-sulphoxide-conjugate-acetaminophen [cytosol] → thiomethyl-sulphoxide-conjugate-acetaminophen [periplasm] | several | - | - | -
thiomethyl-sulphoxide-conjugate-acetaminophen diffusion extracellular to periplasm | thiomethyl-sulphoxide-conjugate-acetaminophen [extracellular space] ⇌ thiomethyl-sulphoxide-conjugate-acetaminophen [periplasm] | several | - | - | -
Thymidine diffusion extracellular to periplasm | Thymidine [extracellular space] ⇌ Thymidine [periplasm] | several | - | - | -
Thymidine Transport in via Proton Symport Reversible, periplasmatic | H+ [periplasm] + Thymidine [periplasm] ⇌ H+ [cytosol] + Thymidine [cytosol] | several | - | - | -
Thymidine Transport in via Sodium Symport, periplasmatic | Sodium [periplasm] + Thymidine [periplasm] → Sodium [cytosol] + Thymidine [cytosol] | several | - | - | -
beta-glucuronidase reaction product export Tolfenamic Acid 1A, periplasmatic | Tolfenamic Acid 1A [cytosol] → Tolfenamic Acid 1A [periplasm] | several | - | - | -
Tolfenamic Acid 1A diffusion extracellular to periplasm | Tolfenamic Acid 1A [extracellular space] ⇌ Tolfenamic Acid 1A [periplasm] | several | - | - | -
beta-glucuronidase reaction product export Tolfenamic Acid 1B, periplasmatic | Tolfenamic Acid 1B [cytosol] → Tolfenamic Acid 1B [periplasm] | several | - | - | -
Tolfenamic Acid 1B diffusion extracellular to periplasm | Tolfenamic Acid 1B [extracellular space] ⇌ Tolfenamic Acid 1B [periplasm] | several | - | - | -
beta-glucuronidase reaction product export Tolfenamic Acid 1X, periplasmatic | Tolfenamic Acid 1X [cytosol] → Tolfenamic Acid 1X [periplasm] | several | - | - | -
Tolfenamic Acid 1X diffusion extracellular to periplasm | Tolfenamic Acid 1X [extracellular space] ⇌ Tolfenamic Acid 1X [periplasm] | several | - | - | -
beta-glucuronidase reaction product export Tolfenamic Acid 2A, periplasmatic | Tolfenamic Acid 2A [cytosol] → Tolfenamic Acid 2A [periplasm] | several | - | - | -
Tolfenamic Acid 2A diffusion extracellular to periplasm | Tolfenamic Acid 2A [extracellular space] ⇌ Tolfenamic Acid 2A [periplasm] | several | - | - | -
beta-glucuronidase reaction product export Tolfenamic Acid 2, periplasmatic | Tolfenamic Acid 2 [cytosol] → Tolfenamic Acid 2 [periplasm] | several | - | - | -
Tolfenamic Acid 2 diffusion extracellular to periplasm | Tolfenamic Acid 2 [extracellular space] ⇌ Tolfenamic Acid 2 [periplasm] | several | - | - | -
beta-glucuronidase reaction product export Tolfenamic Acid 3, periplasmatic | Tolfenamic Acid 3 [cytosol] → Tolfenamic Acid 3 [periplasm] | several | - | - | -
Tolfenamic Acid 3 diffusion extracellular to periplasm | Tolfenamic Acid 3 [extracellular space] ⇌ Tolfenamic Acid 3 [periplasm] | several | - | - | -
beta-glucuronidase reaction product export Tolfenamic Acid 4, periplasmatic | Tolfenamic Acid 4 [cytosol] → Tolfenamic Acid 4 [periplasm] | several | - | - | -
Tolfenamic Acid 4 diffusion extracellular to periplasm | Tolfenamic Acid 4 [extracellular space] ⇌ Tolfenamic Acid 4 [periplasm] | several | - | - | -
N-(2-Hydroxymethyl-3-Chlorophenyl)-Anthranilic Acid  diffusion extracellular to periplasm | N-(2-Hydroxymethyl-3-Chlorophenyl)-Anthranilic Acid [extracellular space] ⇌ N-(2-Hydroxymethyl-3-Chlorophenyl)-Anthranilic Acid [periplasm] | several | - | - | -
Glucuronate transport in via proton symport N-(2-Hydroxymethyl-3-Chlorophenyl)-Anthranilic Acid, periplasmatic | H+ [periplasm] + N-(2-Hydroxymethyl-3-Chlorophenyl)-Anthranilic Acid [periplasm] → H+ [cytosol] + N-(2-Hydroxymethyl-3-Chlorophenyl)-Anthranilic Acid [cytosol] | several | - | - | -
N-(2-Hydroxymethyl-3-Chloro-4-Hydroxyphenyl)-Anthranilic Acid  diffusion extracellular to periplasm | N-(2-Hydroxymethyl-3-Chloro-4-Hydroxyphenyl)-Anthranilic Acid [extracellular space] ⇌ N-(2-Hydroxymethyl-3-Chloro-4-Hydroxyphenyl)-Anthranilic Acid [periplasm] | several | - | - | -
Glucuronate transport in via proton symport N-(2-Hydroxymethyl-3-Chloro-4-Hydroxyphenyl)-Anthranilic Acid, periplasmatic | H+ [periplasm] + N-(2-Hydroxymethyl-3-Chloro-4-Hydroxyphenyl)-Anthranilic Acid [periplasm] → H+ [cytosol] + N-(2-Hydroxymethyl-3-Chloro-4-Hydroxyphenyl)-Anthranilic Acid [cytosol] | several | - | - | -
N-(2-Formyl-3-Chlorophenyl) Anthranilic Acid  diffusion extracellular to periplasm | N-(2-Formyl-3-Chlorophenyl) Anthranilic Acid [extracellular space] ⇌ N-(2-Formyl-3-Chlorophenyl) Anthranilic Acid [periplasm] | several | - | - | -
Glucuronate transport in via proton symport N-(2-Formyl-3-Chlorophenyl) Anthranilic Acid, periplasmatic | H+ [periplasm] + N-(2-Formyl-3-Chlorophenyl) Anthranilic Acid [periplasm] → H+ [cytosol] + N-(2-Formyl-3-Chlorophenyl) Anthranilic Acid [cytosol] | several | - | - | -
Tolfenamic Acid M4A diffusion extracellular to periplasm | Tolfenamic Acid M4A [extracellular space] ⇌ Tolfenamic Acid M4A [periplasm] | several | - | - | -
Glucuronate transport in via proton symport Tolfenamic Acid M4A, periplasmatic | H+ [periplasm] + Tolfenamic Acid M4A [periplasm] → H+ [cytosol] + Tolfenamic Acid M4A [cytosol] | several | - | - | -
N-(2-Methyl-3- Chloro-4-Hydroxyphenyl)-Anthranilic Acid  diffusion extracellular to periplasm | N-(2-Methyl-3- Chloro-4-Hydroxyphenyl)-Anthranilic Acid [extracellular space] ⇌ N-(2-Methyl-3- Chloro-4-Hydroxyphenyl)-Anthranilic Acid [periplasm] | several | - | - | -
Glucuronate transport in via proton symport N-(2-Methyl-3- Chloro-4-Hydroxyphenyl)-Anthranilic Acid, periplasmatic | H+ [periplasm] + N-(2-Methyl-3- Chloro-4-Hydroxyphenyl)-Anthranilic Acid [periplasm] → H+ [cytosol] + N-(2-Methyl-3- Chloro-4-Hydroxyphenyl)-Anthranilic Acid [cytosol] | several | - | - | -
Tolfenamic Acid M5A diffusion extracellular to periplasm | Tolfenamic Acid M5A [extracellular space] ⇌ Tolfenamic Acid M5A [periplasm] | several | - | - | -
Glucuronate transport in via proton symport Tolfenamic Acid M5A, periplasmatic | H+ [periplasm] + Tolfenamic Acid M5A [periplasm] → H+ [cytosol] + Tolfenamic Acid M5A [cytosol] | several | - | - | -
Tolfenamic Acid M5B diffusion extracellular to periplasm | Tolfenamic Acid M5B [extracellular space] ⇌ Tolfenamic Acid M5B [periplasm] | several | - | - | -
Glucuronate transport in via proton symport Tolfenamic Acid M5B, periplasmatic | H+ [periplasm] + Tolfenamic Acid M5B [periplasm] → H+ [cytosol] + Tolfenamic Acid M5B [cytosol] | several | - | - | -
N-(2-Methyl-3-Chloro-5-Hydroxyphenyl)-Anthranilic Acid  diffusion extracellular to periplasm | N-(2-Methyl-3-Chloro-5-Hydroxyphenyl)-Anthranilic Acid [extracellular space] ⇌ N-(2-Methyl-3-Chloro-5-Hydroxyphenyl)-Anthranilic Acid [periplasm] | several | - | - | -
Glucuronate transport in via proton symport N-(2-Methyl-3-Chloro-5-Hydroxyphenyl)-Anthranilic Acid, periplasmatic | H+ [periplasm] + N-(2-Methyl-3-Chloro-5-Hydroxyphenyl)-Anthranilic Acid [periplasm] → H+ [cytosol] + N-(2-Methyl-3-Chloro-5-Hydroxyphenyl)-Anthranilic Acid [cytosol] | several | - | - | -
beta-glucuronidase reaction product export N-(2-Methyl-3-Chloro-5-Hydroxyphenyl)-Anthranilic Acid, periplasmatic | N-(2-Methyl-3-Chloro-5-Hydroxyphenyl)-Anthranilic Acid [cytosol] → N-(2-Methyl-3-Chloro-5-Hydroxyphenyl)-Anthranilic Acid [periplasm] | several | - | - | -
N-(2-Carboxy-3-Chlorophenyl)-Anthranilic Acid  diffusion extracellular to periplasm | N-(2-Carboxy-3-Chlorophenyl)-Anthranilic Acid [extracellular space] ⇌ N-(2-Carboxy-3-Chlorophenyl)-Anthranilic Acid [periplasm] | several | - | - | -
Glucuronate transport in via proton symport N-(2-Carboxy-3-Chlorophenyl)-Anthranilic Acid, periplasmatic | H+ [periplasm] + N-(2-Carboxy-3-Chlorophenyl)-Anthranilic Acid [periplasm] → H+ [cytosol] + N-(2-Carboxy-3-Chlorophenyl)-Anthranilic Acid [cytosol] | several | - | - | -
N-(2-Methyl-3-Chloro-4-Metoxyphenyl)-Anthranilic Acid  diffusion extracellular to periplasm | N-(2-Methyl-3-Chloro-4-Metoxyphenyl)-Anthranilic Acid [extracellular space] ⇌ N-(2-Methyl-3-Chloro-4-Metoxyphenyl)-Anthranilic Acid [periplasm] | several | - | - | -
Glucuronate transport in via proton symport N-(2-Methyl-3-Chloro-4-Metoxyphenyl)-Anthranilic Acid, periplasmatic | H+ [periplasm] + N-(2-Methyl-3-Chloro-4-Metoxyphenyl)-Anthranilic Acid [periplasm] → H+ [cytosol] + N-(2-Methyl-3-Chloro-4-Metoxyphenyl)-Anthranilic Acid [cytosol] | several | - | - | -
beta-glucuronidase reaction product export Tolfenamic Acid, periplasmatic | Tolfenamic Acid [cytosol] → Tolfenamic Acid [periplasm] | several | - | - | -
Tolfenamic Acid diffusion extracellular to periplasm | Tolfenamic Acid [extracellular space] ⇌ Tolfenamic Acid [periplasm] | several | - | - | -
Telmisartan Glucuronide diffusion extracellular to periplasm | Telmisartan Glucuronide [extracellular space] ⇌ Telmisartan Glucuronide [periplasm] | several | - | - | -
Glucuronate transport in via proton symport Telmisartan Glucuronide, periplasmatic | H+ [periplasm] + Telmisartan Glucuronide [periplasm] → H+ [cytosol] + Telmisartan Glucuronide [cytosol] | several | - | - | -
beta-glucuronidase reaction product export Telmisartan, periplasmatic | Telmisartan [cytosol] → Telmisartan [periplasm] | several | - | - | -
Telmisartan diffusion extracellular to periplasm | Telmisartan [extracellular space] ⇌ Telmisartan [periplasm] | several | - | - | -
beta-glucuronidase reaction product export thiomethyl-conjugate-acetaminophen, periplasmatic | thiomethyl-conjugate-acetaminophen [cytosol] → thiomethyl-conjugate-acetaminophen [periplasm] | several | - | - | -
thiomethyl-conjugate-acetaminophen diffusion extracellular to periplasm | thiomethyl-conjugate-acetaminophen [extracellular space] ⇌ thiomethyl-conjugate-acetaminophen [periplasm] | several | - | - | -
Trimethylamine N-oxide diffusion extracellular to periplasm | Trimethylamine N-oxide [extracellular space] ⇌ Trimethylamine N-oxide [periplasm] | several | - | - | -
trimethylamine diffusion extracellular to periplasm | trimethylamine [extracellular space] ⇌ trimethylamine [periplasm] | several | - | - | -
Tolcapone N-Acetyl Amino Glucuronide diffusion extracellular to periplasm | Tolcapone N-Acetyl Amino Glucuronide [extracellular space] ⇌ Tolcapone N-Acetyl Amino Glucuronide [periplasm] | several | - | - | -
Glucuronate transport in via proton symport Tolcapone N-Acetyl Amino Glucuronide, periplasmatic | H+ [periplasm] + Tolcapone N-Acetyl Amino Glucuronide [periplasm] → H+ [cytosol] + Tolcapone N-Acetyl Amino Glucuronide [cytosol] | several | - | - | -
beta-glucuronidase reaction product export Tolcapone N-Acetyl Amino Metabolite, periplasmatic | Tolcapone N-Acetyl Amino Metabolite [cytosol] → Tolcapone N-Acetyl Amino Metabolite [periplasm] | several | - | - | -
Tolcapone N-Acetyl Amino Metabolite diffusion extracellular to periplasm | Tolcapone N-Acetyl Amino Metabolite [extracellular space] ⇌ Tolcapone N-Acetyl Amino Metabolite [periplasm] | several | - | - | -
Tolcapone Amine Glucuronide diffusion extracellular to periplasm | Tolcapone Amine Glucuronide [extracellular space] ⇌ Tolcapone Amine Glucuronide [periplasm] | several | - | - | -
Glucuronate transport in via proton symport Tolcapone Amine Glucuronide, periplasmatic | H+ [periplasm] + Tolcapone Amine Glucuronide [periplasm] → H+ [cytosol] + Tolcapone Amine Glucuronide [cytosol] | several | - | - | -
beta-glucuronidase reaction product export Tolcapone Amine Derivative, periplasmatic | Tolcapone Amine Derivative [cytosol] → Tolcapone Amine Derivative [periplasm] | several | - | - | -
Tolcapone Amine Derivative diffusion extracellular to periplasm | Tolcapone Amine Derivative [extracellular space] ⇌ Tolcapone Amine Derivative [periplasm] | several | - | - | -
Tolcapone 3-Beta-D-Glucuronide diffusion extracellular to periplasm | Tolcapone 3-Beta-D-Glucuronide [extracellular space] ⇌ Tolcapone 3-Beta-D-Glucuronide [periplasm] | several | - | - | -
Glucuronate transport in via proton symport Tolcapone 3-Beta-D-Glucuronide, periplasmatic | H+ [periplasm] + Tolcapone 3-Beta-D-Glucuronide [periplasm] → H+ [cytosol] + Tolcapone 3-Beta-D-Glucuronide [cytosol] | several | - | - | -
beta-glucuronidase reaction product export Tolcapone?Ñ?è, periplasmatic | Tolcapone [cytosol] → Tolcapone [periplasm] | several | - | - | -
Tolcapone?Ñ?è diffusion extracellular to periplasm | Tolcapone [extracellular space] ⇌ Tolcapone [periplasm] | several | - | - | -
beta-glucuronidase reaction product export Tempol Hydroxylamine, periplasmatic | Tempol Hydroxylamine [cytosol] → Tempol Hydroxylamine [periplasm] | several | - | - | -
Tempol Hydroxylamine diffusion extracellular to periplasm | Tempol Hydroxylamine [extracellular space] ⇌ Tempol Hydroxylamine [periplasm] | several | - | - | -
Tempol 1-O-Glucuronide And 4-O-Glucoside diffusion extracellular to periplasm | Tempol 1-O-Glucuronide And 4-O-Glucoside [extracellular space] ⇌ Tempol 1-O-Glucuronide And 4-O-Glucoside [periplasm] | several | - | - | -
Glucuronate transport in via proton symport Tempol 1-O-Glucuronide And 4-O-Glucoside, periplasmatic | H+ [periplasm] + Tempol 1-O-Glucuronide And 4-O-Glucoside [periplasm] → H+ [cytosol] + Tempol 1-O-Glucuronide And 4-O-Glucoside [cytosol] | several | - | - | -
Tempol 4-O-Glucuronide diffusion extracellular to periplasm | Tempol 4-O-Glucuronide [extracellular space] ⇌ Tempol 4-O-Glucuronide [periplasm] | several | - | - | -
Glucuronate transport in via proton symport Tempol 4-O-Glucuronide, periplasmatic | H+ [periplasm] + Tempol 4-O-Glucuronide [periplasm] → H+ [cytosol] + Tempol 4-O-Glucuronide [cytosol] | several | - | - | -
beta-glucuronidase reaction product export Tempol 4-O-Glucoside, periplasmatic | Tempol 4-O-Glucoside [cytosol] → Tempol 4-O-Glucoside [periplasm] | several | - | - | -
Tempol 4-O-Glucoside diffusion extracellular to periplasm | Tempol 4-O-Glucoside [extracellular space] ⇌ Tempol 4-O-Glucoside [periplasm] | several | - | - | -
Trehalose diffusion extracellular to periplasm | Trehalose [extracellular space] ⇌ Trehalose [periplasm] | several | - | - | -
trehalose transport via PEP:Pyr PTS, periplasmatic | Phosphoenolpyruvate [cytosol] + Trehalose [periplasm] → Pyruvate [cytosol] + alpha,alpha-Trehalose 6-phosphate [cytosol] | several | 2.7.1.69 | - | -
L-tryptophan diffusion extracellular to periplasm | L-tryptophan [extracellular space] ⇌ L-tryptophan [periplasm] | several | - | - | -
L-tryptophan reversible transport via proton symport, periplasmatic | H+ [periplasm] + L-tryptophan [periplasm] ⇌ H+ [cytosol] + L-tryptophan [cytosol] | several | - | - | -
thiomethyl-sulphoxide-acetaminophen-glucuronide diffusion extracellular to periplasm | thiomethyl-sulphoxide-acetaminophen-glucuronide [extracellular space] ⇌ thiomethyl-sulphoxide-acetaminophen-glucuronide [periplasm] | several | - | - | -
Glucuronate transport in via proton symport thiomethyl-sulphoxide-acetaminophen-glucuronide, periplasmatic | H+ [periplasm] + thiomethyl-sulphoxide-acetaminophen-glucuronide [periplasm] → H+ [cytosol] + thiomethyl-sulphoxide-acetaminophen-glucuronide [cytosol] | several | - | - | -
thiosulfate(2-) diffusion extracellular to periplasm | thiosulfate(2-) [extracellular space] ⇌ thiosulfate(2-) [periplasm] | several | - | - | -
thiosulfate transport via ABC system, periplasmatic | ATP [cytosol] + H2O [cytosol] + thiosulfate(2-) [periplasm] → ADP [cytosol] + H+ [cytosol] + phosphate [cytosol] + thiosulfate(2-) [cytosol] | several | 3.6.3.25 | - | -
tetradecanoate (n-C14:0) diffusion extracellular to periplasm | tetradecanoate (n-C14:0) [extracellular space] ⇌ tetradecanoate (n-C14:0) [periplasm] | several | - | - | -
Tetradecanoate transport via proton symport, periplasmatic | H+ [periplasm] + tetradecanoate (n-C14:0) [periplasm] → H+ [cytosol] + tetradecanoate (n-C14:0) [cytosol] | several | - | - | -
L-tyrosine diffusion extracellular to periplasm | L-tyrosine [extracellular space] ⇌ L-tyrosine [periplasm] | several | - | - | -
L-tyrosine reversible transport via proton symport, periplasmatic | H+ [periplasm] + L-tyrosine [periplasm] ⇌ H+ [cytosol] + L-tyrosine [cytosol] | several | - | - | -
uracil diffusion extracellular to periplasm | uracil [extracellular space] ⇌ uracil [periplasm] | several | - | - | -
uracil transport in via proton symport, periplasmatic | H+ [periplasm] + uracil [periplasm] → H+ [cytosol] + uracil [cytosol] | several | - | - | -
Uridine diffusion extracellular to periplasm | Uridine [extracellular space] ⇌ Uridine [periplasm] | several | - | - | -
Uridine Transport in via Proton Symport Reversible, periplasmatic | H+ [periplasm] + Uridine [periplasm] ⇌ H+ [cytosol] + Uridine [cytosol] | several | - | - | -
Uridine Transport in via Sodium Symport, periplasmatic | Sodium [periplasm] + Uridine [periplasm] → Sodium [cytosol] + Uridine [cytosol] | several | - | - | -
L-valine diffusion extracellular to periplasm | L-valine [extracellular space] ⇌ L-valine [periplasm] | several | - | - | -
L-valine transport via ABC system, periplasmatic | ATP [cytosol] + H2O [cytosol] + L-valine [periplasm] → ADP [cytosol] + H+ [cytosol] + phosphate [cytosol] + L-valine [cytosol] | several | - | - | -
L-valine reversible transport via proton symport, periplasmatic | H+ [periplasm] + L-valine [periplasm] ⇌ H+ [cytosol] + L-valine [cytosol] | several | - | - | -
Xanthine diffusion extracellular to periplasm | Xanthine [extracellular space] ⇌ Xanthine [periplasm] | several | - | - | -
xanthine transport in via proton symport, periplasmatic | H+ [periplasm] + Xanthine [periplasm] → H+ [cytosol] + Xanthine [cytosol] | several | - | - | -
xanthosine diffusion extracellular to periplasm | xanthosine [extracellular space] ⇌ xanthosine [periplasm] | several | - | - | -
Xanthosine transport via proton symport (periplasm), periplasmatic | H+ [periplasm] + xanthosine [periplasm] ⇌ H+ [cytosol] + xanthosine [cytosol] | several | - | - | -
aldehydo-D-xylose diffusion extracellular to periplasm | aldehydo-D-xylose [extracellular space] ⇌ aldehydo-D-xylose [periplasm] | several | - | - | -
D-xylose transport via ABC system, periplasmatic | ATP [cytosol] + H2O [cytosol] + aldehydo-D-xylose [periplasm] → ADP [cytosol] + H+ [cytosol] + phosphate [cytosol] + aldehydo-D-xylose [cytosol] | several | - | - | -
D-Xylose Reversible Transport, periplasmatic | aldehydo-D-xylose [periplasm] ⇌ aldehydo-D-xylose [cytosol] | several | - | - | -
Zinc diffusion extracellular to periplasm | Zinc [extracellular space] ⇌ Zinc [periplasm] | several | - | - | -
zinc transport via ABC system, periplasmatic | ATP [cytosol] + H2O [cytosol] + Zinc [periplasm] → ADP [cytosol] + H+ [cytosol] + phosphate [cytosol] + Zinc [cytosol] | several | 3.6.3.5 | - | -